ER (cumbof/muODE): putrescine biosynthesis II
Organism: an organism or community that the file does not name
3 reactions and 4 genes.

1. L-arginine carboxy-lyase (agmatine-forming) (rxn00405_c0), EC 4.1.1.19
   H+ + L-Arginine => CO2 + Agmatine  (cytosol)
   Genes: CP001107_1_2908 or CP001107_1_2965
   KEGG R00566; MetaNetX MNXR95940

2. Agmatine iminohydrolase (rxn01029_c0), EC 3.5.3.12
   H2O + Agmatine => NH3 + N-Carbamoylputrescine  (cytosol)
   Genes: CP001107_1_2961
   KEGG R01416; MetaNetX MNXR95529

3. N-Carbamoylputrescine amidohydrolase (rxn00853_c0), EC 3.5.1.53
   H2O + 2 H+ + N-Carbamoylputrescine => CO2 + NH3 + Putrescine  (cytosol)
   Genes: CP001107_1_2960 or CP001107_1_2961
   KEGG R01152; MetaNetX MNXR96800

Genes: CP001107_1_2908, CP001107_1_2965, CP001107_1_2960, CP001107_1_2961